Cardiolipin Biosynthesis CL(18:0/20:4(5Z,8Z,11Z,14Z)/18:0/16:1(9Z)) (SMP0249767)

Organism: Homo sapiens
Category: Metabolite Pathway / Metabolic

Summary:
Cardiolipin (CL) is an important component of the inner mitochondrial membrane where it constitutes about 20% of the total lipid composition. It is essential for the optimal function of numerous enzymes that are involved in mitochondrial energy metabolism (Wikipedia). Cardiolipin biosynthesis occurs mainly in the mitochondria, but there also exists an alternative synthesis route for CDP-diacylglycerol that takes place in the endoplasmic reticulum. This second route may supplement this pathway. All membrane-localized enzymes are coloured dark green in the image. First, dihydroxyacetone phosphate (or glycerone phosphate) from glycolysis is used by the cytosolic enzyme glycerol-3-phosphate dehydrogenase [NAD(+)] to synthesize sn-glycerol 3-phosphate. Second, the mitochondrial outer membrane enzyme glycerol-3-phosphate acyltransferase esterifies an acyl-group to the sn-1 position of sn-glycerol 3-phosphate to form 1-acyl-sn-glycerol 3-phosphate (lysophosphatidic acid or LPA). Third, the enzyme 1-acyl-sn-glycerol-3-phosphate acyltransferase converts LPA into phosphatidic acid (PA or 1,2-diacyl-sn-glycerol 3-phosphate) by esterifying an acyl-group to the sn-2 position of the glycerol backbone. PA is then transferred to the inner mitochondrial membrane to continue cardiolipin synthesis. Fourth, magnesium-dependent phosphatidate cytidylyltransferase catalyzes the conversion of PA into CDP-diacylglycerol. Fifth, CDP-diacylglycerol--glycerol-3-phosphate 3-phosphatidyltransferase synthesizes phosphatidylglycerophosphate (PGP). Sixth, phosphatidylglycerophosphatase and protein-tyrosine phosphatase dephosphorylates PGP to form phosphatidylglycerol (PG). Last, cardiolipin synthase catalyzes the synthesis of cardiolipin by transferring a phosphatidyl group from a second CDP-diacylglycerol to PG. It requires a divalent metal cation cofactor.

Reactions among these elements:
1. Dihydroxyacetone phosphate + NADH => Glycerol 3-phosphate + NAD; enzyme: Glycerol-3-phosphate dehydrogenase [NAD(+)], cytoplasmic (GPD1)
2. LysoPA(18:0/0:0) + Arachidonyl-CoA => PA(18:0/20:4(5Z,8Z,11Z,14Z)) + Coenzyme A; enzyme: 1-Acyl-sn-glycerol-3-phosphate acyltransferase epsilon (AGPAT5)
3. Cytidine triphosphate + PA(18:0/20:4(5Z,8Z,11Z,14Z)) => Pyrophosphate + CDP-DG(18:0/20:4(5Z,8Z,11Z,14Z)); enzyme: Phosphatidate cytidylyltransferase 2 (CDS2)
4. CDP-DG(18:0/20:4(5Z,8Z,11Z,14Z)) + Glycerol 3-phosphate => PGP(18:0/20:4(5Z,8Z,11Z,14Z)) + Cytidine monophosphate; enzyme: CDP-diacylglycerol--glycerol-3-phosphate 3-phosphatidyltransferase, mitochondrial (PGS1)

Proteins:
Glycerol-3-phosphate dehydrogenase [NAD(+)], cytoplasmic (GPD1, P21695); 1-Acyl-sn-glycerol-3-phosphate acyltransferase epsilon (AGPAT5, Q9NUQ2); Phosphatidate cytidylyltransferase 2 (CDS2, O95674); CDP-diacylglycerol--glycerol-3-phosphate 3-phosphatidyltransferase, mitochondrial (PGS1, Q32NB8); Phosphatidylglycerophosphatase and protein-tyrosine phosphatase 1 (PTPMT1, Q8WUK0); Cardiolipin synthase (CRLS1, Q9UJA2); Glycerol-3-phosphate acyltransferase

Genes in the diagram:
GPAM

Metabolites:
Arachidonyl-CoA; CDP-DG(18:0/16:1(9Z)); CDP-DG(18:0/20:4(5Z,8Z,11Z,14Z)); Coenzyme A; Cytidine monophosphate; Cytidine triphosphate; Dihydroxyacetone phosphate; Glycerol 3-phosphate; Heptadecanoyl-CoA; Hydrogen Ion; LysoPA(18:0/0:0); NAD; NADH; PA(18:0/20:4(5Z,8Z,11Z,14Z)); PG(16:0/16:0); PGP(18:0/20:4(5Z,8Z,11Z,14Z)); Phosphate; Pyrophosphate; Water

References:
PMID 16678169, PMID 21173190, PMID 22409430, PMID 18238778, PMID 16460752, PMID 24549054, PMID 7772607, PMID 14702039, PMID 17974005